One subsystem of AGORA2 Lachnobacterium bovis NK4B19, a genome-scale metabolic model of Lachnobacterium bovis NK4B19, version 2.01: 11 reactions and 9 genes.
Reactions are grouped by the subsystem they have in other AGORA2 strains.

reaction | equation | compartment | EC | gene rule | PMID
adenylsuccinate lyase | N6-(1,2-Dicarboxyethyl)-AMP <=> AMP + Fumarate | cytoplasm | 4.3.2.2 | G620_RS0102710 | -
adenylosuccinate lyase | (S)-2-[5-Amino-1-(5-phospho-D-ribosyl)imidazole-4-carboxamido]succinate <=> 5-Amino-1-(5-Phospho-D-ribosyl)imidazole-4-carboxamide + Fumarate | cytoplasm | 4.3.2.2 | G620_RS0102710 | -
Phosphoribosylaminoimidazolecarboxamide Formyltransferase | 10-Formyltetrahydrofolate + 5-Amino-1-(5-Phospho-D-ribosyl)imidazole-4-carboxamide <=> 5-Formamido-1-(5-phospho-D-ribosyl)imidazole-4-carboxamide + 5,6,7,8-Tetrahydrofolate | cytoplasm | 2.1.2.3 | G620_RS0100645 and G620_RS0100645 | -
IMP Cyclohydrolase | H2O + IMP <=> 5-Formamido-1-(5-phospho-D-ribosyl)imidazole-4-carboxamide | cytoplasm | 2.1.2.3, 3.5.4.10 | G620_RS0100645 and G620_RS0100645 | -
Glutamine Phosphoribosyldiphosphate Amidotransferase | L-glutamine + H2O + 5-Phospho-alpha-D-ribose 1-diphosphate => L-glutamate + Diphosphate + 5-Phospho-beta-D-ribosylamine | cytoplasm | 2.4.2.14 | G620_RS0102705 | -
phosphoribosylglycinamide synthetase | ATP + Glycine + 5-Phospho-beta-D-ribosylamine => ADP + N1-(5-Phospho-D-ribosyl)glycinamide + H+ + phosphate | cytoplasm | 6.3.4.13 | G620_RS0106655 | -
phosphoribosylglycinamide formyltransferase, irreversible | 10-Formyltetrahydrofolate + N1-(5-Phospho-D-ribosyl)glycinamide => N2-Formyl-N1-(5-phospho-D-ribosyl)glycinamide + H+ + 5,6,7,8-Tetrahydrofolate | cytoplasm | 2.1.2.2 | G620_RS0106650 | -
Phosphoribosylformylglycinamidine Synthase | ATP + N2-Formyl-N1-(5-phospho-D-ribosyl)glycinamide + L-glutamine + H2O => ADP + 2-(Formamido)-N1-(5-phospho-D-ribosyl)acetamidine + L-glutamate + H+ + phosphate | cytoplasm | 6.3.5.3 | G620_RS0102670 and G620_RS0102670 and unknown gene | -
phosphoribosylaminoimidazole synthase | ATP + 2-(Formamido)-N1-(5-phospho-D-ribosyl)acetamidine => ADP + 5-amino-1-(5-phospho-D-ribosyl)imidazole + 2 H+ + phosphate | cytoplasm | 6.3.3.1 | G620_RS0106645 | -
Phosphoribosylaminoimidazole carboxylase | 5-amino-1-(5-phospho-D-ribosyl)imidazole + ATP + Bicarbonate => 5-amino-1-(5-phospho-D-ribosyl)imidazole-4-carboxylate + ADP + H+ + phosphate | cytoplasm | 4.1.1.21 | G620_RS0107715 and unknown gene | -
phosphoribosylaminoimidazolesuccinocarboxamide synthase | 5-amino-1-(5-phospho-D-ribosyl)imidazole-4-carboxylate + L-aspartate + ATP => (S)-2-[5-Amino-1-(5-phospho-D-ribosyl)imidazole-4-carboxamido]succinate + ADP + H+ + phosphate | cytoplasm | 6.3.2.6 | G620_RS0102700 | -

Subsystem: Purine synthesis